Staphylococcus aureus subsp. aureus JH9 SEED model (ModelSEED/ProjectNotebooks): De Novo Purine Biosynthesis
Organism: Staphylococcus aureus subsp. aureus JH9
11 reactions and 12 genes.

1. ATP:D-ribose-5-phosphate pyrophosphotransferase, EC 2.7.6.1
   ATP + ribose-5-phosphate <=> AMP + PRPP  (cytosol)
   Genes: peg.2661

2. 5-Phosphoribosylamine:pyrophosphate phosphoribosyltransferase, EC 2.4.2.14
   H2O + L-Glutamine + PRPP => PPi + L-Glutamate + 5-Phosphoribosylamine  (cytosol)
   Genes: peg.2370

3. 5-Phospho-D-ribosylamine:glycine ligase (ADP-forming), EC 6.3.4.13
   ATP + Glycine + 5-Phosphoribosylamine => ADP + Phosphate + H+ + GAR  (cytosol)
   Genes: peg.2374

4. 10-Formyltetrahydrofolate:5'-phosphoribosylglycinamide, EC 2.1.2.2
   10-Formyltetrahydrofolate + GAR <=> H+ + Tetrahydrofolate + N-Formyl-GAR  (cytosol)
   Genes: peg.2372

5. 10-Formyltetrahydrofolate:5'-phosphoribosyl-5-amino-4-, EC 2.1.2.3
   10-Formyltetrahydrofolate + AICAR <=> Tetrahydrofolate + FAICAR  (cytosol)
   Genes: peg.2373

6. IMP 1,2-hydrolase (decyclizing), EC 3.5.4.10
   H2O + IMP <=> FAICAR  (cytosol)
   Genes: peg.2373

7. 5'-Phosphoribosylformylglycinamide:L-glutamine amido-ligase, EC 6.3.5.3
   H2O + ATP + L-Glutamine + N-Formyl-GAR => ADP + Phosphate + L-Glutamate + H+ + 5'-Phosphoribosylformylglycinamidine  (cytosol)
   Genes: peg.2367 and peg.2369 and peg.2368

8. 2-(Formamido)-N1-(5-phosphoribosyl)acetamidine cyclo-ligase, EC 6.3.3.1
   ATP + 5'-Phosphoribosylformylglycinamidine <=> ADP + Phosphate + H+ + AIR  (cytosol)
   Genes: peg.2371

9. 1-(5-Phospho-D-ribosyl)-5-amino-4-imidazolecarboxylate carboxy-lyase, EC 4.1.1.21
   H+ + 5'-Phosphoribosyl-4-carboxy-5-aminoimidazole => CO2 + AIR  (cytosol)
   Genes: peg.2363

10. 1-(5-Phosphoribosyl)-5-amino-4-carboxyimidazole:L-aspartate ligase, EC 6.3.2.6
   ATP + L-Aspartate + 5'-Phosphoribosyl-4-carboxy-5-aminoimidazole => ADP + Phosphate + 2 H+ + SAICAR  (cytosol)
   Genes: peg.2364

11. 1-(5'-Phosphoribosyl)-5-amino-4-(N-succinocarboxamide)-imidazole, EC 4.3.2.2
   SAICAR <=> Fumarate + AICAR  (cytosol)
   Genes: peg.542

Genes: peg.2367, peg.2369, peg.2368, peg.2371, peg.2370, peg.2661, peg.2373, peg.2363, peg.2372, peg.2374, peg.542, peg.2364